KBase model GCF_000024085.1: Transport, extracellular
Organism: Kangiella koreensis DSM 16069
3 reactions and 2 genes.
The model file names no subsystems; reactions are grouped by the subsystem or pathway that their identifiers have in BiGG, VMH, KEGG or MetaCyc, so a group may be only a fragment of its pathway.

- L-Proline [extracellular space] + Na+ [extracellular space] <=> L-Proline [cytosol] + Na+ [cytosol]. Na+/Proline-L symporter, encoded by KKOR_RS04095.
- Phosphate [extracellular space] + 3 Na+ [extracellular space] <=> Phosphate [cytosol] + 3 Na+ [cytosol]. phosphate transport in/out via three Na+ symporter (EC 2.A.58.-.-), encoded by KKOR_RS06815.
- Ca2+ [extracellular space] + H+ [cytosol] => Ca2+ [cytosol] + H+ [extracellular space]. calcium transport in/out via proton antiporter (EC 2.A.19.-.-), no gene assigned.

Genes: KKOR_RS04095, KKOR_RS06815